Pathway: Teichoic acid biosynthesis - Sagittula sp. P11
KEGG pathway sagu00552
Organism: Sagittula sp. P11 (Prokaryotes > Bacteria > Alphaproteobacteria > Sagittula)
Projected from a reference pathway through KEGG orthologs, so not all of it need apply to this organism.
Class: Metabolism > Glycan biosynthesis and metabolism

Reactions
* di-trans,poly-cis-Undecaprenyl diphosphate => di-trans,poly-cis-Undecaprenyl phosphate. di-trans,poly-cis-Undecaprenyl diphosphate + H2O <=> di-trans,poly-cis-Undecaprenyl phosphate + Orthophosphate (R05627, EC 3.6.1.27). Catalysed by undecaprenyl-diphosphatase: CDO87_06805.
* N-Acetyl-alpha-D-glucosaminyl-diphospho-ditrans,octacis-undecaprenol + UDP-N-acetyl-D-mannosamine => N-Acetyl-beta-D-mannosaminyl-(1->4)-N-acetyl-alpha-D-glucosaminyl-diphospho-ditrans,octacis-undecaprenol. UDP-N-acetyl-D-mannosamine + N-Acetyl-alpha-D-glucosaminyl-diphospho-ditrans,octacis-undecaprenol <=> N-Acetyl-beta-D-mannosaminyl-(1->4)-N-acetyl-alpha-D-glucosaminyl-diphospho-ditrans,octacis-undecaprenol + UDP (R06129, EC 2.4.1.187). Catalysed by N-acetylglucosaminyldiphosphoundecaprenol N-acetyl-beta-D-mannosaminyltransferase: CDO87_10875.
